Mergem of CHO translated to metanetx (mergem v1.1.0) (natJimenez/eukaryo_methods): reactive oxygen species degradation
Organism: an organism or community that the file does not name
4 reactions and 27 genes.

1. glutathione peroxidase
   2 glutathione + hydrogen peroxide -> glutathione disulfide + 2 H2O  (cytosol)
   Genes: gp_EGW__ONE____TWO____ONE____FIVE____FOUR______FOUR____SIX______ONE__ or gp_EGV__NINE____SEVEN____NINE____FOUR____TWO______FOUR____SIX______ONE__ or gp_EGW__ZERO____SEVEN____FIVE____ONE____NINE______FOUR____SIX______ONE__ or gp_EGW__ONE____TWO____SEVEN____EIGHT____FOUR______FOUR____SIX______ONE__ or gp_EGV__NINE____NINE____FOUR____EIGHT____FOUR______FOUR____SIX______ONE__ or gp_EGW__ZERO____EIGHT____EIGHT____TWO____TWO______FOUR____SIX______ONE__ or gp_EGW__ZERO____NINE____EIGHT____ONE____FIVE______FOUR____SIX______ONE__ or gp_EGV__NINE____THREE____NINE____EIGHT____EIGHT______FOUR____SIX______ONE__ or gp_EGW__ZERO____EIGHT____NINE____FOUR____TWO______FOUR____SIX______ONE__ or gp_EGW__ZERO____SEVEN____SIX____FOUR____THREE______FOUR____SIX______ONE__ or gp_EGV__NINE____SIX____ONE____FOUR____ONE______FOUR____SIX______ONE__ or gp_EGV__NINE____THREE____NINE____EIGHT____SEVEN______FOUR____SIX______ONE__ or gp_EGW__ZERO____SEVEN____SIX____FOUR____FOUR______FOUR____SIX______ONE__ or gp_EGW__ZERO____FOUR____FOUR____SEVEN____ZERO______FOUR____SIX______ONE__ or gp_EGV__NINE____SIX____ONE____FOUR____TWO______FOUR____SIX______ONE__ or gp_EGW__ONE____TWO____THREE____SIX____NINE______FOUR____SIX______ONE__ or gp_EGW__ZERO____EIGHT____EIGHT____TWO____THREE______FOUR____SIX______ONE__ or gp_EGW__ZERO____TWO____TWO____ZERO____NINE______FOUR____SIX______ONE__ or gp_EGV__NINE____TWO____NINE____TWO____FOUR______FOUR____SIX______ONE__ or gp_EGW__ZERO____FOUR____FOUR____SIX____EIGHT______FOUR____SIX______ONE__ or gp_EGW__ONE____TWO____ONE____FIVE____SIX______FOUR____SIX______ONE__ or gp_EGW__ZERO____FIVE____NINE____THREE____ZERO______FOUR____SIX______ONE__ or gp_EGW__ZERO____FOUR____FOUR____SIX____NINE______FOUR____SIX______ONE__

2. superoxide dismutase
   2 superoxide + 2 H+ -> hydrogen peroxide + dioxygen  (cytosol)
   Genes: gp_EGW__ONE____ONE____ONE____NINE____FIVE______FOUR____SIX______ONE__ or gp_EGW__ZERO____FOUR____SEVEN____SIX____ONE______FOUR____SIX______ONE__ or gp_EGW__ZERO____FOUR____SEVEN____NINE____ONE______FOUR____SIX______ONE__

3. Fenton reaction
   hydrogen peroxide + Fe2+ -> hydroxyl radical + OH- + Fe3+  (cytosol)

4. catalase
   2 hydrogen peroxide -> 2 H2O + dioxygen  (cytosol)
   Genes: gp_EGV__NINE____FOUR____TWO____ZERO____FOUR______FOUR____SIX______ONE__ or gp_EGV__NINE____SEVEN____NINE____FOUR____TWO______FOUR____SIX______ONE__